AGORA2 Escherichia coli KTE10: Nucleotide sugar metabolism
Organism: Escherichia coli KTE10
6 reactions and 15 genes.

- D-Glucose 1-phosphate + GTP + H+ => GDP-glucose + Diphosphate in the cytosol. GTP:alpha-D-glucose-1-phosphate guanylyltransferase, encoded by WCM_RS09355 or WP_000011610.1.
- CDP-3,6-dideoxy-D-glucose <=> CDP-3,6-dideoxy-D-mannose in the cytosol. CDP-3,6-dideoxy-D-glucose 2-epimerase, encoded by WCM_RS17630 or WP_001514683.1.
- ADP + D-Glucose 1-phosphate + H+ <=> ADP alpha-D-glucoside(2-) + phosphate in the cytosol. ADP:glucose-1-phosphate adenylyltransferase, encoded by WP_001090361.1.
- dTTP + D-Glucose 1-phosphate + H+ => dTDP-glucose(2-) + Diphosphate in the cytosol. Glucose-1-Phosphate Thymidylyltransferase (EC 2.7.7.24), encoded by WP_001515522.1 or WCM_RS17615 or WCM_RS0124285 or WCM_RS03650.
- dTDP-glucose(2-) => dTDP-4-dehydro-6-deoxy-alpha-D-glucose(2-) + H2O in the cytosol. DTDPglucose 4, 6-Dehydratase (EC 4.2.1.46), encoded by WP_001226605.1 or WCM_RS03640 or WCM_RS17620 or WP_001515524.1.
- ATP + alpha-D-Ribose 5-phosphate <=> ADP + H+ + D-Ribose 1,5-bisphosphate in the cytosol. ATP:D-ribose-5-phosphate 1-phosphotransferase, encoded by WP_000068079.1 or WCM_RS07775.